One subsystem of AGORA2 Pseudomonas putida GB 1, a genome-scale metabolic model of Pseudomonas putida GB 1, version 2.01: 60 reactions and 35 genes.
Reactions are grouped by the subsystem they have in other AGORA2 strains.

1. Adenylate Kinase, EC 2.7.4.3
   AMP + ATP <-> 2 ADP  (cytoplasm)
   Genes: 76869.5.1117_17.peg

2. adenylate kinase (Inorganic triphosphate), EC 2.7.4.3
   AMP + triphosphate(5-) <-> ADP + Diphosphate  (cytoplasm)
   Genes: PPUTGB1_RS05690

3. Adentylate Kinase (GTP), EC 2.7.4.10, 2.7.4.4
   AMP + GTP <-> ADP + GDP  (cytoplasm)
   Genes: 76869.5.1117_17.peg

4. Adenylate Cyclase, EC 4.6.1.1
   ATP -> 3,5-cyclic AMP(1-) + Diphosphate  (cytoplasm)
   Genes: PPUTGB1_RS26680 or PPUTGB1_RS26505 or PPUTGB1_RS26680 or PPUTGB1_RS26505

5. ADPribose Diphosphatase, EC 3.6.1.13
   ADPribose + H2O -> AMP + 2 H+ + alpha-D-Ribose 5-phosphate  (cytoplasm)
   Genes: PPUTGB1_RS25135

6. Adenylosuccinate Synthase, EC 6.3.4.4
   L-aspartate + GTP + IMP -> N6-(1,2-Dicarboxyethyl)-AMP + GDP + 2 H+ + phosphate  (cytoplasm)
   Genes: 76869.5.4940.peg

7. AMP nucleosidase, EC 3.2.2.4
   AMP + H2O -> Adenine + alpha-D-Ribose 5-phosphate  (cytoplasm)
   Genes: PPUTGB1_RS24430

8. Purine-Nucleoside Phosphorylase (Adenosine), EC 2.4.2.1
   Adenosine + phosphate <-> Adenine + alpha-D-Ribose 1-phosphate  (cytoplasm)
   Genes: PPUTGB1_RS26325

9. Purine-Nucleoside Phosphorylase (Xanthosine), EC 2.4.2.-, 2.4.2.1
   phosphate + xanthosine <-> alpha-D-Ribose 1-phosphate + Xanthine  (cytoplasm)
   Genes: PPUTGB1_RS26325

10. Ap4A hydrolase, EC 3.6.1.41
   P(1),P(4)-bis(5-adenosyl) tetraphosphate(4-) + H2O -> 2 ADP + 2 H+  (cytoplasm)
   Genes: PPUTGB1_RS02175

11. 3, 5-Bisphosphate Nucleotidase, EC 3.1.3.7, 3.1.3.97
   H2O + adenosine 3,5-bismonophosphate(4-) -> AMP + phosphate  (cytoplasm)
   Genes: PPUTGB1_RS01470

12. Cytidylate Kinase (CMP), EC 2.7.4.14, 2.7.4.25
   ATP + CMP <-> ADP + CDP  (cytoplasm)
   Genes: PPUTGB1_RS06970

13. adenylate kinase (CTP)
   AMP + CTP <-> ADP + CDP  (cytoplasm)
   Genes: 76869.5.1117_17.peg

14. Nucleoside-Diphosphate Kinase (ATP:CDP), EC 2.7.4.6
   ATP + CDP <-> ADP + CTP  (cytoplasm)
   Genes: PPUTGB1_RS04585

15. dCTP deaminase, EC 3.5.4.13
   CTP + H2O + H+ -> Ammonium + UTP  (cytoplasm)
   Genes: PPUTGB1_RS21825

16. CTP Synthase (NH3), EC 6.3.4.2
   ATP + Ammonium + UTP -> ADP + CTP + 2 H+ + phosphate  (cytoplasm)
   Genes: PPUTGB1_RS05955

17. Nucleoside-Diphosphate Kinase (ATP:UDP), EC 2.7.4.6
   ATP + UDP <-> ADP + UTP  (cytoplasm)
   Genes: 76869.5.897_16.peg

18. Uridine triphosphate:AMP phosphotransferase, EC 2.7.4.10
   AMP + UTP <-> ADP + UDP  (cytoplasm)
   Genes: 76869.5.1117_17.peg

19. Ribonucleoside-Diphosphate Reductase (CDP), EC 1.17.4.1
   CDP + Reduced thioredoxin -> dCDP + H2O + Oxidized thioredoxin  (cytoplasm)
   Genes: PPUTGB1_RS21455 or PPUTGB1_RS21445

20. adenylate kinase (dCTP)
   AMP + dCTP <-> ADP + dCDP  (cytoplasm)
   Genes: 76869.5.1117_17.peg

21. Cytidylate Kinase (dCMP), EC 2.7.4.13, 2.7.4.14, 2.7.4.25
   ATP + dCMP <-> ADP + dCDP  (cytoplasm)
   Genes: PPUTGB1_RS06970

22. Nucleoside-Diphosphate Kinase (ATP:dCDP), EC 2.7.4.6
   ATP + dCDP <-> ADP + dCTP  (cytoplasm)
   Genes: PPUTGB1_RS04585

23. dCTP deaminase, EC 3.5.4.13
   dCTP + H2O + H+ -> dUTP + Ammonium  (cytoplasm)
   Genes: PPUTGB1_RS21825

24. adenylate kinase (dUTP)
   AMP + dUTP <-> ADP + dUDP  (cytoplasm)
   Genes: 76869.5.1117_17.peg

25. Nucleoside-Diphosphate Kinase (ATP:dUDP), EC 2.7.4.6
   ATP + dUDP <-> ADP + dUTP  (cytoplasm)
   Genes: PPUTGB1_RS04585

26. Deoxyguanylate Kinase (dGMP:ATP), EC 2.7.4.12, 2.7.4.13, 2.7.4.8
   ATP + dGMP <-> ADP + dGDP  (cytoplasm)
   Genes: PPUTGB1_RS20065 or PPUTGB1_RS26985

27. adenylate kinase (dGTP)
   AMP + dGTP <-> ADP + dGDP  (cytoplasm)
   Genes: 76869.5.1117_17.peg

28. Nucleoside-Diphosphate Kinase (ATP:dGDP), EC 2.7.4.6
   ATP + dGDP <-> ADP + dGTP  (cytoplasm)
   Genes: PPUTGB1_RS04585

29. Deoxyuridine Phosphorylase, EC 2.4.2.1, 2.4.2.2, 2.4.2.3, 2.4.2.4
   Deoxyuridine + phosphate <-> 2-Deoxy-D-ribose 1-phosphate + uracil  (cytoplasm)
   Genes: PPUTGB1_RS26325

30. IMP Dehydrogenase, EC 1.1.1.205
   H2O + IMP + NAD+ -> H+ + NADH + Xanthosine 5-phosphate  (cytoplasm)
   Genes: 76869.5.1036_19.peg

31. GMP Synthase, EC 6.3.5.2
   ATP + L-glutamine + H2O + Xanthosine 5-phosphate -> AMP + L-glutamate + GMP + 2 H+ + Diphosphate  (cytoplasm)
   Genes: 76869.5.1035_17.peg

32. Guanylate Kinase (GMP:ATP), EC 2.7.4.8
   ATP + GMP <-> ADP + GDP  (cytoplasm)
   Genes: PPUTGB1_RS20065 or PPUTGB1_RS26985

33. guanylate kinase (GMPdATP), EC 2.7.4.8
   dATP + GMP <-> dADP + GDP  (cytoplasm)
   Genes: PPUTGB1_RS20065 or PPUTGB1_RS26985

34. adenylate kinase (dATP)
   AMP + dATP <-> ADP + dADP  (cytoplasm)
   Genes: 76869.5.1117_17.peg

35. Nucleoside-Diphosphate Kinase (ATP:dADP), EC 2.7.4.6
   ATP + dADP <-> ADP + dATP  (cytoplasm)
   Genes: PPUTGB1_RS04585

36. ATP:AMP Phosphotransferase Ec:2.7.4.11
   ATP + dAMP(2-) <-> ADP + dADP  (cytoplasm)
   Genes: PPUTGB1_RS05690

37. 5-Nucleotidase (GMP), EC 3.1.3.5
   GMP + H2O -> Guanosine + phosphate  (cytoplasm)
   Genes: PPUTGB1_RS10320

38. Guanosine ribohydrolase, EC 3.2.2.1
   Guanosine + H2O -> Guanine + D-ribose  (cytoplasm)
   Genes: PPUTGB1_RS17620

39. 5-Nucleotidase (XMP), EC 3.1.3.5
   H2O + Xanthosine 5-phosphate -> phosphate + xanthosine  (cytoplasm)
   Genes: PPUTGB1_RS10320

40. Xanthosine hydrolase, EC 3.2.2.8
   H2O + xanthosine -> D-ribose + Xanthine  (cytoplasm)
   Genes: PPUTGB1_RS17620

41. Inosine hydrolase, EC 3.2.2.8
   H2O + Inosine -> Hypoxanthine + D-ribose  (cytoplasm)
   Genes: PPUTGB1_RS17620

42. hypoxanthine dehydrogenase, EC 1.17.1.4
   H2O + Hypoxanthine + NAD+ -> H+ + NADH + Xanthine  (cytoplasm)
   Genes: PPUTGB1_RS19410 or PPUTGB1_RS19405 or PPUTGB1_RS19405

43. Nucleoside-Diphosphate Kinase (ATP:GDP), EC 2.7.4.6
   ATP + GDP <-> ADP + GTP  (cytoplasm)
   Genes: PPUTGB1_RS04585

44. 5-Nucleotidase (dAMP), EC 3.1.3.5, 3.1.3.89
   dAMP(2-) + H2O -> 2-deoxyadenosine + phosphate  (cytoplasm)
   Genes: PPUTGB1_RS10320

45. Deoxyadenosine Deaminase, EC 3.5.4.4
   2-deoxyadenosine + H2O + H+ -> Deoxyinosine + Ammonium  (cytoplasm)
   Genes: PPUTGB1_RS03240

46. 5-Nucleotidase (AMP), EC 3.1.3.5
   AMP + H2O -> Adenosine + phosphate  (cytoplasm)
   Genes: PPUTGB1_RS10320

47. 5-Nucleotidase (dGMP), EC 3.1.3.5, 3.1.3.89
   dGMP + H2O -> Deoxyguanosine + phosphate  (cytoplasm)
   Genes: PPUTGB1_RS10320

48. guanosine-3,5-bis(diphosphate) 3-diphosphatase, EC 3.1.7.2
   H2O + Guanosine 3,5-bis(diphosphate) -> GDP + Diphosphate  (cytoplasm)
   Genes: PPUTGB1_RS06435 or PPUTGB1_RS17800 or PPUTGB1_RS27015

49. Ribonucleoside-Diphosphate Reductase (ADP), EC 1.17.4.1
   ADP + Reduced thioredoxin -> dADP + H2O + Oxidized thioredoxin  (cytoplasm)
   Genes: PPUTGB1_RS21455 or PPUTGB1_RS21445

50. Ribonucleoside-Diphosphate Reductase (GDP), EC 1.17.4.1
   GDP + Reduced thioredoxin -> dGDP + H2O + Oxidized thioredoxin  (cytoplasm)
   Genes: PPUTGB1_RS21455 or PPUTGB1_RS21445

51. Ribonucleoside-Diphosphate Reductase (UDP), EC 1.17.4.1
   Reduced thioredoxin + UDP -> dUDP + H2O + Oxidized thioredoxin  (cytoplasm)
   Genes: PPUTGB1_RS21455 or PPUTGB1_RS21445

52. Sulfate Adenylyltransferase, EC 2.7.7.4
   ATP + H+ + sulfate -> 5-adenylyl sulfate(2-) + Diphosphate  (cytoplasm)
   Genes: 76869.5.4548_9.peg or 76869.5.4549_10.peg

53. Adenylyl-Sulfate Kinase, EC 2.7.1.25
   5-adenylyl sulfate(2-) + ATP -> ADP + H+ + Phosphoadenosine phosphosulfate  (cytoplasm)
   Genes: 76869.5.4548_9.peg

54. Thymidylate Synthase, EC 2.1.1.45
   dUMP + 5,10-Methylenetetrahydrofolate -> 7,8-Dihydrofolate + dTMP  (cytoplasm)
   Genes: 76869.5.5193_20.peg

55. DTMP Kinase, EC 2.7.4.12, 2.7.4.13, 2.7.4.9
   ATP + dTMP -> ADP + dTDP  (cytoplasm)
   Genes: PPUTGB1_RS07660 or PPUTGB1_RS13215

56. adenylate kinase (dTTP)
   AMP + dTTP <-> ADP + dTDP  (cytoplasm)
   Genes: 76869.5.1117_17.peg

57. Nucleoside-Diphosphate Kinase (ATP:dTDP), EC 2.7.4.6
   ATP + dTDP <-> ADP + dTTP  (cytoplasm)
   Genes: PPUTGB1_RS04585

58. uridylate kinase (UMP), EC 2.7.4.22
   ATP + UMP -> ADP + UDP  (cytoplasm)
   Genes: 76869.5.1154_15.peg

59. ITPcytidine 5-phosphotransferase, EC 2.7.4.14
   Cytidine + ITP(3-) -> CMP + H+ + IDP(3-)  (cytoplasm)
   Genes: PPUTGB1_RS06970

60. Nucleoside-Diphosphate Kinase (ATP:IDP), EC 2.7.4.6
   ATP + IDP(3-) <-> ADP + ITP(3-)  (cytoplasm)
   Genes: PPUTGB1_RS04585

Subsystem: Nucleotide interconversion